A KEGG organism pathway
Organism: Variovorax sp. EBFNA2 (Prokaryotes > Bacteria > Betaproteobacteria > Variovorax)
Genes are placed on KEGG's reference pathway by orthology. The organism may not use every step.
Only part of this genome's gene assignments is listed here.

Reactions
3-Hydroxy-3-(4-methylpent-3-en-1-yl)glutaryl-CoA => 7-Methyl-3-oxo-6-octenoyl-CoA. 3-Hydroxy-3-(4-methylpent-3-en-1-yl)glutaryl-CoA <=> 7-Methyl-3-oxo-6-octenoyl-CoA + Acetate (R08090, EC 4.1.3.4). Catalysed by hydroxymethylglutaryl-CoA lyase: RZE79_10465, RZE79_12235.
7-Methyl-3-oxo-6-octenoyl-CoA => 5-Methylhex-4-enoyl-CoA. 7-Methyl-3-oxo-6-octenoyl-CoA + CoA <=> 5-Methylhex-4-enoyl-CoA + Acetyl-CoA (R08091, EC 2.3.1.16). Catalysed by acetyl-CoA acyltransferase: RZE79_03630.
(2E)-5-Methylhexa-2,4-dienoyl-CoA => 3-Hydroxy-5-methylhex-4-enoyl-CoA. (2E)-5-Methylhexa-2,4-dienoyl-CoA + H2O <=> 3-Hydroxy-5-methylhex-4-enoyl-CoA (R08093, EC 4.2.1.17). Catalysed by enoyl-CoA hydratase: RZE79_26460; 3-hydroxyacyl-CoA dehydrogenase / enoyl-CoA hydratase / 3-hydroxybutyryl-CoA epimerase / enoyl-CoA isomerase: fadB (RZE79_26720).
3-Hydroxy-5-methylhex-4-enoyl-CoA => 5-Methyl-3-oxo-4-hexenoyl-CoA. 3-Hydroxy-5-methylhex-4-enoyl-CoA + NAD+ <=> 5-Methyl-3-oxo-4-hexenoyl-CoA + NADH + H+ (R08094, EC 1.1.1.35). Catalysed by 3-hydroxyacyl-CoA dehydrogenase / enoyl-CoA hydratase / 3-hydroxybutyryl-CoA epimerase / enoyl-CoA isomerase: fadB.
5-Methyl-3-oxo-4-hexenoyl-CoA => 3-Methylcrotonyl-CoA. 5-Methyl-3-oxo-4-hexenoyl-CoA + CoA <=> 3-Methylcrotonyl-CoA + Acetyl-CoA (R08095, EC 2.3.1.16). Catalysed by acetyl-CoA acyltransferase: RZE79_03630.
cis-2-Methyl-5-isopropylhexa-2,5-dienoyl-CoA => 3-Hydroxy-2,6-dimethyl-5-methylene-heptanoyl-CoA. cis-2-Methyl-5-isopropylhexa-2,5-dienoyl-CoA + H2O <=> 3-Hydroxy-2,6-dimethyl-5-methylene-heptanoyl-CoA (R06411, EC 4.2.1.17). Catalysed by enoyl-CoA hydratase: RZE79_26460; 3-hydroxyacyl-CoA dehydrogenase / enoyl-CoA hydratase / 3-hydroxybutyryl-CoA epimerase / enoyl-CoA isomerase: fadB.
trans-2-Methyl-5-isopropylhexa-2,5-dienoyl-CoA => 3-Hydroxy-2,6-dimethyl-5-methylene-heptanoyl-CoA. trans-2-Methyl-5-isopropylhexa-2,5-dienoyl-CoA + H2O <=> 3-Hydroxy-2,6-dimethyl-5-methylene-heptanoyl-CoA (R06412, EC 4.2.1.17). Catalysed by enoyl-CoA hydratase: RZE79_26460; 3-hydroxyacyl-CoA dehydrogenase / enoyl-CoA hydratase / 3-hydroxybutyryl-CoA epimerase / enoyl-CoA isomerase: fadB.

The pathway described above: Pinene, camphor and geraniol degradation - Variovorax sp. EBFNA2
KEGG pathway vae00907
Class: Metabolism > Metabolism of terpenoids and polyketides
